S90_minglc_871_04-11-2021 (andreas-wagner-uzh/community-assembly-2022): Methane metabolism
Organism: an organism or community that the file does not name
5 reactions.
The model file names no subsystems; reactions are grouped by the subsystem or pathway that their identifiers have in BiGG, VMH, KEGG or MetaCyc, so a group may be only a fragment of its pathway.

1. Hydrogen:(acceptor) oxidoreductase
   H2 + Coenzyme F420 ⇌ Reduced coenzyme F420  (cytosol)

2. hydrogen:N5,N10-methenyltetraydromethanopterin oxidoreductase
   H2 + 5,10-Methenyltetrahydromethanopterin ⇌ H+ + 5,10-Methylenetetrahydromethanopterin  (cytosol)

3. NADH:trimethylamine-N-oxide oxidoreductase
   tmao + fadh2 → H2O + FAD + tma  (cytosol)

4. Formylmethanofuran:5,6,7,8-tetrahydromethanopterin
   Formylmethanofuran + H4MPT ⇌ Methanofuran + 5-Formyl-H4MPT  (cytosol)

5. methanol:NAD+ oxidoreductase
   NAD + meoh ⇌ NADH + Formaldehyde + H+  (cytosol)